Path2Models BMID000000141094: Butanoate metabolism
Organism: Burkholderia cepacia (strain J2315 / LMG 16656)
31 reactions and 99 genes.
The model assigns no subsystems; reactions are grouped by the KEGG pathway of their KEGG reaction, so a group may be only a fragment of its pathway. Arrows are two-way because the pipeline did not curate directions.

1. (R)-3-((R)-3-Hydroxybutanoyloxy)-butanoate hydroxybutanoylhydrolase (MNXR6261_i), EC 3.1.1.22
   H2O + (R)-3-[(R)-3-hydroxybutanoyloxy]butanoate <-> H(+) + 2 (R)-3-hydroxybutanoate  (intracellular)
   Genes: BCAL3165

2. (R)-3-Hydroxybutanoate:NAD+ oxidoreductase (MNXR943_i), EC 1.1.1.30
   (R)-3-hydroxybutanoate + NAD(+) <-> H(+) + NADH(2-) + acetoacetate  (intracellular)
   Genes: BCAL2304 or BCAM0022 or MetaCyc_GJI4_3641_MONOMER or MetaCyc_GJI4_2352_MONOMER

3. (S)-3-hydroxy-3-methylglutaryl-CoA acetoacetate-lyase (acetyl-CoA-forming) (MNXR2984_i), EC 4.1.3.4
   acetoacetate + acetyl-CoA(4-) <-> (3S)-3-hydroxy-3-methylglutaryl-CoA(5-)  (intracellular)
   Genes: BCAL0631 or BCAL1750 or BCAM2661 or MetaCyc_GJI4_661_MONOMER

4. succinyl-CoA:acetoacetate CoA-transferase (MNXR3946_i), EC 2.8.3.5
   acetoacetate + succinyl-CoA(5-) <-> acetoacetyl-CoA(4-) + succinate(2-)  (intracellular)
   Genes: BCAL1472 or BCAL1473

5. (S)-3-Hydroxybutanoyl-CoA:NAD+ oxidoreductase (MNXR2899_i), EC 1.1.1.157, 1.1.1.211, 1.1.1.35
   H(+) + NADH(2-) + acetoacetyl-CoA(4-) <-> (S)-3-hydroxybutanoyl-CoA(4-) + NAD(+)  (intracellular)
   Genes: BCAL0716 or BCAL0885 or BCAL1979 or BCAM0656 or BCAM1712 or BCAM2293 or BCAS0607

6. (S)-3-Hydroxybutanoyl-CoA hydro-lyase (MNXR1863_i), EC 4.2.1.-, 4.2.1.116, 4.2.1.17, 4.2.1.55
   H2O + crotonoyl-CoA(4-) <-> (S)-3-hydroxybutanoyl-CoA(4-)  (intracellular)
   Genes: BCAL0409 or BCAL0687 or BCAM1632 or BCAM1634 or MetaCyc_GJI4_4202_MONOMER or MetaCyc_GJI4_4827_MONOMER or MetaCyc_GJI4_5258_MONOMER or MetaCyc_GJI4_5260_MONOMER or MetaCyc_GJI4_5337_MONOMER or MetaCyc_GJI4_5820_MONOMER or MetaCyc_GJI4_5821_MONOMER or MetaCyc_GJI4_6066_MONOMER or MetaCyc_GJI4_6335_MONOMER or MetaCyc_GJI4_715_MONOMER or MetaCyc_GJI4_744_MONOMER or MetaCyc_GJI4_912_MONOMER or MetaCyc_GJI4_2375_MONOMER

7. (S)-3-Hydroxybutanoyl-CoA:NADP+ oxidoreductase (MNXR5688_i), EC 1.1.1.157, 1.1.1.35
   H(+) + acetoacetyl-CoA(4-) + NADPH <-> (S)-3-hydroxybutanoyl-CoA(4-) + NADP(+)  (intracellular)
   Genes: BCAM0656 or BCAM1712 or BCAM2293 or BCAS0607 or BCAL0716 or BCAL0885 or BCAL1979

8. Succinate-semialdehyde:NADP+ oxidoreductase (MNXR4910_i), EC 1.2.1.16, 1.2.1.79
   2 H(+) + succinate(2-) + NADPH <-> 4-oxobutanoate + H2O + NADP(+)  (intracellular)
   Genes: BCAM1542 or BCAM2562 or BCAS0381 or MetaCyc_GJI4_6510_MONOMER or MetaCyc_GJI4_6863_MONOMER or MetaCyc_GJI4_6204_MONOMER

9. (R)-3-Hydroxybutanoyl-CoA:NADP+ oxidoreductase (MNXR11014_i), EC 1.1.1.36
   H(+) + acetoacetyl-CoA(4-) + NADPH <-> (R)-3-hydroxybutanoyl-CoA(4-) + NADP(+)  (intracellular)
   Genes: BCAL0833 or BCAL1861 or BCAM0296

10. R04254 (MNXR36007_i), EC 2.3.1.-
   CoA + poly(3-hydroxybutyrate) <-> (R)-3-hydroxybutanoyl-CoA(4-)  (intracellular)
   Genes: BCAL1863 or BCAM0297

11. (3R)-3-Hydroxybutanoyl-CoA hydro-lyase (MNXR154_i), EC 1.1.1.36, 4.2.1.55
   H2O + crotonoyl-CoA(4-) <-> (R)-3-hydroxybutanoyl-CoA(4-)  (intracellular)
   Genes: MetaCyc_GJI4_6337_MONOMER

12. R03545 (MNXR5472_i), EC 1.1.1.-
   H(+) + butanal + NADPH <-> butan-1-ol + NADP(+)  (intracellular)

13. R03544 (MNXR15352_i), EC 1.1.1.-
   H(+) + NADH(2-) + butanal <-> butan-1-ol + NAD(+)  (intracellular)

14. Succinate-semialdehyde:NAD+ oxidoreductase (MNXR4909_i), EC 1.2.1.16, 1.2.1.24
   2 H(+) + NADH(2-) + succinate(2-) <-> 4-oxobutanoate + H2O + NAD(+)  (intracellular)
   Genes: BCAM1542 or BCAM2562 or BCAS0381

15. butanal:NAD+ oxidoreductase (CoA-acylating) (MNXR5687_i), EC 1.2.1.10, 1.2.1.57
   H(+) + NADH(2-) + butanoyl-CoA <-> butanal + CoA + NAD(+)  (intracellular)
   Genes: BCAM1614 or BCAM2122

16. (R)-Malate:NAD+ oxidoreductase (decarboxylating) (MNXR3382_i), EC 1.1.1.83
   (R)-malate(2-) + NAD(+) <-> NADH(2-) + CO(2) + pyruvate  (intracellular)
   Genes: BCAM0016 or BCAM0743 or BCAS0278

17. pyruvate:pyruvate acetaldehydetransferase (decarboxylating) (MNXR392_i), EC 2.2.1.6, 4.1.3.18
   H(+) + 2 pyruvate <-> CO(2) + 2-acetyllactate  (intracellular)
   Genes: BCAL0068 or BCAL2358 or BCAL2359 or BCAM0072 or BCAM0817 or MetaCyc_GJI4_4439_MONOMER or MetaCyc_GJI4_69_MONOMER or MetaCyc_GJI4_2412_MONOMER or MetaCyc_GJI4_2413_MONOMER

18. pyruvate:ferredoxin 2-oxidoreductase (CoA-acetylating) (MNXR56605_i), EC 1.2.7.-, 1.2.7.1
   H(+) + CO(2) + reduced ferredoxin + acetyl-CoA(4-) <-> CoA + oxidized ferredoxin + pyruvate  (intracellular)
   Genes: BCAL1215 or BCAL1517 or BCAL1909 or BCAL1910 or BCAL1911 or BCAL2207 or BCAL2208 or BCAL2209 or BCAM1942 or BCAM1944 or BCAS0711

19. 4-aminobutyrate transaminase (pyruvate dependent) (MNXR22781_i), EC 2.6.1.-, 2.6.1.96
   4-oxobutanoate + L-alanine zwitterion <-> 4-aminobutanoate + pyruvate  (intracellular)
   Genes: BCAM2561

20. 4-aminobutanoate:2-oxoglutarate aminotransferase (MNXR30569_i), EC 2.6.1.19
   4-oxobutanoate + L-glutamate <-> 4-aminobutanoate + 2-oxoglutarate  (intracellular)
   Genes: BCAM2561 or MetaCyc_GJI4_6203_MONOMER

21. Acetyl-CoA:formate C-acetyltransferase (MNXR4175_i), EC 1.97.1.4, 2.3.1.54
   CoA + pyruvate <-> acetyl-CoA(4-) + formate  (intracellular)
   Genes: BCAL1215 or BCAL1517 or BCAL1909 or BCAL1910 or BCAL1911 or BCAL2207 or BCAL2208 or BCAL2209 or BCAM1942 or BCAM1944 or BCAS0711

22. Acetyl-CoA:acetyl-CoA C-acetyltransferase (MNXR341_i), EC 2.3.1.16, 2.3.1.9
   CoA + acetoacetyl-CoA(4-) <-> 2 acetyl-CoA(4-)  (intracellular)
   Genes: BCAL0832 or BCAL1862 or BCAL1977 or BCAM1623 or BCAM1629 or BCAS0608 or BCAS0737

23. (E)-Glutaconate CoA-transferase (MNXR59581_i), EC 2.8.3.12
   H(+) + 2-hydroxyglutarate(2-) + acetyl-CoA(4-) <-> acetate + 2-Hydroxyglutaryl-CoA  (intracellular)
   Genes: BCAM1635 or BCAM1636

24. Butanoyl-CoA:acetate CoA-transferase (MNXR980_i), EC 2.8.3.8
   acetyl-CoA(4-) + butyrate <-> butanoyl-CoA + acetate  (intracellular)

25. Butanoyl-CoA:oxygen 2-oxidoreductase (MNXR54960_i), EC 1.3.3.6, 1.3.8.1, 1.3.8.7, 1.3.99.-, 1.3.99.2, 1.3.99.3
   H(+) + crotonoyl-CoA(4-) + FADH2 <-> H(+) + butanoyl-CoA + FAD  (intracellular)
   Genes: BCAM0142 or BCAM0255 or BCAM1346 or BCAS0020 or BCAS0208

26. Butanoyl-CoA:(acceptor) 2,3-oxidoreductase (MNXR410_i), EC 1.3.1.44, 1.3.8.1, 1.3.99.2
   H(+) + NADH(2-) + crotonoyl-CoA(4-) <-> butanoyl-CoA + NAD(+)  (intracellular)
   Genes: BCAM0142 or BCAM0255 or BCAM1346 or BCAS0020 or BCAS0208

27. (R,R)-Butane-2,3-diol:NAD+ oxidoreductase (MNXR5668_i), EC 1.1.1.4
   H(+) + NADH(2-) + (R)-acetoin <-> (R,R)-butane-2,3-diol + NAD(+)  (intracellular)
   Genes: MetaCyc_GJI4_5331_MONOMER

28. Glutaconyl-1-CoA carboxy-lyase (MNXR8533_i), EC 1.3.8.6, 4.1.1.70
   H(+) + trans-glutaconyl-CoA <-> CO(2) + crotonoyl-CoA(4-)  (intracellular)
   Genes: MetaCyc_GJI4_3271_MONOMER

29. Succinate:ubiquinone oxidoreductase (MNXR35686_i), EC 1.3.5.1
   succinate(2-) + Ubiquinone <-> Ubiquinol + fumarate(2-)  (intracellular)
   Genes: BCAM0967 or BCAM0968 or BCAM0969 or BCAM0970

30. Maleate cis-trans-isomerase (MNXR3385_i), EC 5.2.1.1
   fumarate(2-) <-> maleate(2-)  (intracellular)
   Genes: BCAL1155 or BCAM1144 or BCAM2273 or MetaCyc_GJI4_1184_MONOMER

31. R05118 (MNXR36153_i), EC 3.1.1.75
   (R)-3-[(R)-3-hydroxybutanoyloxy]butanoate + Poly[(R)-3-hydroxybutanoate]x <-> H2O + poly(3-hydroxybutyrate)  (intracellular)
   Genes: BCAL2420